Cyanoamino acid metabolism in Enterobacteriaceae bacterium (strain FGI 57)
Subsystem of Path2Models BMID000000142321, a genome-scale metabolic model of Enterobacteriaceae bacterium (strain FGI 57). It holds 10 reactions and 10 genes.
The model assigns no subsystems; reactions are grouped by the KEGG pathway of their KEGG reaction, so a group may be only a fragment of its pathway. Arrows are two-way because the pipeline did not curate directions.

- (6R)-5,10-methylenetetrahydrofolate + H2O + glycine <-> L-serine + (6S)-5,6,7,8-tetrahydrofolate in the intracellular. 5,10-Methylenetetrahydrofolate:glycine hydroxymethyltransferase (EC 2.1.2.1), encoded by D782_1125 or D782_0806.
- H2O + gamma-Glutamyl-beta-cyanoalanine <-> H(+) + 3-cyano-L-alaninate + L-glutamate in the intracellular. (5-Glutamyl)-peptide:amino-acid 5-glutamyltransferase (EC 2.3.2.2), encoded by D782_0275.
- H2O + gamma-glutamyl-beta-aminopropiononitrile <-> β-aminopropionitrile + L-glutamate in the intracellular. gamma-Glutamyl-beta-aminopropiononitrile amidohydrolase (EC 2.3.2.2), encoded by D782_0275.
- H2O + linamarin <-> beta-D-glucose + 2-hydroxy-2-methylpropanenitrile in the intracellular. RXN-5341.c (EC 3.2.1.21), encoded by D782_1495 or D782_1956 or D782_2634.
- beta-D-glucose + (2R)-2-hydroxy-2-methylbutanenitrile <-> lotaustralin + H2O in the intracellular. RXN-9674.c (EC 3.2.1.21), encoded by D782_1495 or D782_1956 or D782_2634.
- H2O + dhurrin <-> beta-D-glucose + (S)-4-hydroxymandelonitrile in the intracellular. RXN-9588.c (EC 3.2.1.-, 3.2.1.21), encoded by D782_1495 or D782_1956 or D782_2634.
- H2O + (R)-amygdalin <-> (R)-prunasin + D-glucopyranose in the intracellular. amygdalin beta-glucosidase (EC 3.2.1.117, 3.2.1.21), encoded by D782_1495 or D782_1956 or D782_2634.
- H2O + (R)-prunasin <-> mandelonitrile + D-glucopyranose in the intracellular. (R)-Prunasin beta-D-glucohydrolase (EC 3.2.1.118, 3.2.1.21), encoded by D782_1495 or D782_1956 or D782_2634.
- H(+) + diphosphate(3-) + AMP + L-asparagine zwitterion <-> NH4(+) + ATP + L-aspartate(1-) in the intracellular. L-aspartate:ammonia ligase (AMP-forming) (EC 6.3.1.1, 6.3.5.4), encoded by D782_4515 or D782_0745 or D782_2577 or D782_3176.
- NH4(+) + L-aspartate(1-) <-> L-asparagine zwitterion + H2O in the intracellular. L-Asparagine amidohydrolase (EC 3.5.1.1, 3.5.1.38, 3.5.5.4), encoded by D782_0745 or D782_2577 or D782_3176 or D782_4515.